Alanine and Aspartate Metabolism in an organism or community that the file does not name
Subsystem of GCF_001423055 (apachecolab/GEM-Generation-Pipeline), a genome-scale metabolic model of an organism or community that the file does not name. It holds 7 reactions and 11 genes.
The model file names no subsystems; reactions are grouped by the subsystem or pathway that their identifiers have in BiGG, VMH, KEGG or MetaCyc, so a group may be only a fragment of its pathway.

- L-Alanine <=> D-Alanine in the cytosol. Alanine racemase (EC 5.1.1.1), encoded by WP_055787216.1 or WP_055794978.1 or WP_082481194.1.
- 2-Oxoglutarate + L-Alanine <=> L-Glutamate + Pyruvate in the cytosol. L-alanine transaminase (EC 2.6.1.2), encoded by WP_055792920.1 or WP_235577204.1.
- 2-Oxoglutarate + L-Aspartate <=> L-Glutamate + Oxaloacetate in the cytosol. Aspartate transaminase (EC 2.6.1.1), encoded by WP_055790611.1 or WP_055790827.1 or WP_055792206.1.
- L-Asparagine + H2O => L-Aspartate + Ammonium in the periplasm. L-asparaginase (EC 3.5.1.1, 3.5.1.38, 3.5.5.4), encoded by WP_055786020.1.
- L-Asparagine + H2O => L-Aspartate + Ammonium in the cytosol. L-asparaginase (EC 3.5.1.1, 3.5.1.38, 3.5.5.4), encoded by WP_055786020.1.
- L-Aspartate + ATP + L-Glutamine + H2O => AMP + L-Asparagine + L-Glutamate + H+ + Diphosphate in the cytosol. Asparagine synthase (glutamine-hydrolysing) (EC 6.3.5.4), encoded by WP_055786332.1.
- L-Aspartate => Fumarate + Ammonium in the cytosol. L-aspartase (EC 4.3.1.1), encoded by WP_055793453.1.

Genes: WP_055787216.1, WP_055794978.1, WP_082481194.1, WP_055792920.1, WP_235577204.1, WP_055786020.1, WP_055786332.1, WP_055793453.1, WP_055790611.1, WP_055790827.1, WP_055792206.1